One subsystem of model_spneumoniaeR6 (BioSystemsUM/biomeneco), a genome-scale metabolic model of an organism or community that the file does not name: 7 reactions and 6 genes.

1. ATP+Glycerol=>ADP+sn-Glycerol3-phosphate, EC 2.7.1.30
   Glycerol + ATP → ADP + sn-Glycerol 3-phosphate  (inlasmic)
   Genes: glpF [spr1988] or glpK [spr1991]

2. Acyl-[acyl-carrierprotein]+sn-Glycerol3-phosphate=>1-Acyl-sn-glycerol3-phosphate+Acyl-carrierprotein, EC 2.3.1.15
   Acyl-[acyl-carrier protein] + sn-Glycerol 3-phosphate → Acyl-carrier protein + 1-Acyl-sn-glycerol 3-phosphate  (inlasmic)

3. Acyl-[acyl-carrierprotein]+1-Acyl-sn-glycerol3-phosphate=>Acyl-carrierprotein+Phosphatidate, EC 2.3.1.51
   Acyl-[acyl-carrier protein] + 1-Acyl-sn-glycerol 3-phosphate → Acyl-carrier protein + Phosphatidate  (inlasmic)

4. Phosphatidate+H2O=>1,2-Diacyl-sn-glycerol+Orthophosphate, EC 3.1.3.4, 3.1.3.81
   H2O + Phosphatidate → 1,2-Diacyl-sn-glycerol + Orthophosphate  (inlasmic)
   Genes: spr1732 or spr0434

5. ATP+1,2-Diacyl-sn-glycerol=>ADP+Phosphatidate, EC 2.7.1.107
   1,2-Diacyl-sn-glycerol + ATP → Phosphatidate + ADP  (inlasmic)
   Genes: dgkA [spr0870]

6. UDP-glucose+1,2-Diacyl-sn-glycerol=>UDP+3-D-Glucosyl-1,2-diacylglycerol, EC 2.4.1.157
   1,2-Diacyl-sn-glycerol + UDP-glucose → 3-D-Glucosyl-1,2-diacylglycerol + UDP  (inlasmic)
   Genes: spr0982

7. 3-D-Glucosyl-1,2-diacylglycerol+UDP-glucose=>Diglucosyl-diacylglycerol+UDP
   UDP-glucose + 3-D-Glucosyl-1,2-diacylglycerol → Diglucosyl-diacylglycerol + UDP  (inlasmic)

Subsystem: Glycerolipid metabolism